One subsystem of test_dfba_model (Halo-GEM), a genome-scale metabolic model of an organism that the file does not name: 8 reactions and 4 genes.

- Cis-Delta5-dodecenoyl-ACPs + Malonyl-[acyl-carrier protein] + H+ + 0.0477863 prot_TD01GL000147 → 3-oxo-cis-D7-tetradecenoyl-ACPs + Acyl carrier protein + CO2 in the cytosol. 3-oxo-cis-Delta7-tetradecenoyl-[acp] synthase (No1) (EC 2.3.1.179, 2.3.1.41), encoded by TD01GL000147.
- 3-oxo-cis-D7-tetradecenoyl-ACPs + Nicotinamide adenine dinucleotide phosphate - reduced + H+ + 0.00847948 prot_TD01GL002267 → 3-hydroxy-cis-D7-tetraecenoyl-ACPs + Nicotinamide adenine dinucleotide phosphate in the cytosol. 3-oxo-cis-Delta7-tetradecenoyl-[acp] reductase (No1) (EC 1.1.1.100), encoded by TD01GL002267.
- 3-hydroxy-cis-D7-tetraecenoyl-ACPs + 5.56287e-05 prot_TD01GL000534 → H2O + Trans-D2-cis-D7-tetradecenoyl-ACPs in the cytosol. 3-hydroxy cis Delta7-tetradecenoyl-[acp] dehydratase (No1) (EC 4.2.1.59), encoded by TD01GL000534.
- Nicotinamide adenine dinucleotide - reduced + H+ + Trans-D2-cis-D7-tetradecenoyl-ACPs + 3.56077e-06 prot_TD01GL002067 → Cis-Delta7-tetradecenoyl-ACPs + Nicotinamide adenine dinucleotide in the cytosol. cis-Delta7-tetradecenoyl-[acp]:NAD+ oxidoreductase (No1) (EC 1.3.1.9), encoded by TD01GL002067.
- Cis-Delta7-tetradecenoyl-ACPs + Malonyl-[acyl-carrier protein] + H+ + 0.0354469 prot_TD01GL000147 → 3-oxo-cis-D9-hexadecenoyl-ACPs + Acyl carrier protein + CO2 in the cytosol. 3-oxo-cis-Delta9-hexadecenoyl-[acp] synthase (No1) (EC 2.3.1.179, 2.3.1.41), encoded by TD01GL000147.
- 3-oxo-cis-D9-hexadecenoyl-ACPs + Nicotinamide adenine dinucleotide phosphate - reduced + H+ + 0.00360774 prot_TD01GL002267 → 3-hydroxy-cis-D9-hexaecenoyl-ACPs + Nicotinamide adenine dinucleotide phosphate in the cytosol. 3-oxo-cis-Delta9-hexadecenoyl-[acp] reductase (No1) (EC 1.1.1.100), encoded by TD01GL002267.
- 3-hydroxy-cis-D9-hexaecenoyl-ACPs + 0.00109703 prot_TD01GL000534 → H2O + O-[S-(2E,9Z-hexadecadienoylpantetheine)-4'-phosphoryl]-L-serine residue in the cytosol. 3-hydroxy cis Delta9-hexadecenoyl-[acp] dehydratase (No1) (EC 4.2.1.59), encoded by TD01GL000534.
- Nicotinamide adenine dinucleotide - reduced + H+ + O-[S-(2E,9Z-hexadecadienoylpantetheine)-4'-phosphoryl]-L-serine residue + 4.0085e-05 prot_TD01GL002067 → Nicotinamide adenine dinucleotide + O-(S-9Z-hexadecenoylpantetheine-4'-phosphoryl)-L-serine residue in the cytosol. palmitoleoyl-[acp]:NAD+ oxidoreductase (No1) (EC 1.3.1.9), encoded by TD01GL002067.

Genes: TD01GL000534, TD01GL002067, TD01GL000147, TD01GL002267

Subsystem: palmitoleate biosynthesis I (from (5Z)-dodec-5-enoate)